Ubiquinone and other terpenoid-quinone biosynthesis in Lactobacillus crispatus
Subsystem of Lactobacillus crispatus 214-1 (Tjmoutinho/Lactobacillus), a genome-scale metabolic model of Lactobacillus crispatus. It holds 7 reactions and 1 gene.
The model file names no subsystems; reactions are grouped by the subsystem or pathway that their identifiers have in BiGG, VMH, KEGG or MetaCyc, so a group may be only a fragment of its pathway.

1. L-Tyrosine:2-oxoglutarate aminotransferase, EC 2.6.1.1, 2.6.1.5, 2.6.1.57
   2-Oxoglutarate + L-Tyrosine ⇌ L-Glutamate + p-hydroxyphenylpyruvate  (cytosol)
   Genes: 679188_._3_._peg_._1539

2. rxn03397_c, EC 2.1.1.201
   S-Adenosyl-L-methionine + 2-Octaprenyl-6-methoxy-1,4-benzoquinone → S-Adenosyl-homocysteine + H+ + 2-Octaprenyl-3-methyl-6-methoxy-1,4-benzoquinone  (cytosol)

3. 2-Octaprenyl-3-methyl-6-methoxy-1,4-benzoquinone ,NADPH2:oxygen oxidoreductase, EC 1.14.13.-
   NADPH + O2 + H+ + 2-Octaprenyl-3-methyl-6-methoxy-1,4-benzoquinone → H2O + NADP + 2-Octaprenyl-3-methyl-5-hydroxy-6-methoxy-1,4-benzoquinone  (cytosol)

4. 3-demethylubiquinone-9 3-o-methyltransferase, EC 2.1.1.64
   S-Adenosyl-L-methionine + 2-Octaprenyl-3-methyl-5-hydroxy-6-methoxy-1,4-benzoquinone → S-Adenosyl-homocysteine + H+ + Ubiquinone-8  (cytosol)

5. S-adenosyl-L-methionine:3-(all-trans-octaprenyl)benzene-1,2-diol 2-O-methyltransferase, EC 2.1.1.222
   S-Adenosyl-L-methionine + 2-Octaprenyl-6-hydroxyphenol → S-Adenosyl-homocysteine + H+ + 2-Octaprenyl-6-methoxyphenol  (cytosol)

6. all-trans-octaprenyl-diphosphate:4-hydroxybenzoate 3-octaprenyltransferase, EC 2.5.1.-, 2.5.1.39
   4-Hydroxybenzoate + Farnesylfarnesylgeraniol → PPi + H+ + 3-Octaprenyl-4-hydroxybenzoate  (cytosol)

7. 3-octaprenyl-4-hydroxybenzoate carboxy-lyase, EC 4.1.1.-
   H+ + 3-Octaprenyl-4-hydroxybenzoate → CO2 + 2-Octaprenylphenol  (cytosol)